One subsystem of Lactobacillus equigenerosi strain NRIC 0697 (Tjmoutinho/Lactobacillus), a genome-scale metabolic model of Limosilactobacillus equigenerosi: 3 reactions and 3 genes.
The model file names no subsystems; reactions are grouped by the subsystem or pathway that their identifiers have in BiGG, VMH, KEGG or MetaCyc, so a group may be only a fragment of its pathway.

1. 2-phenylacetamide amidohydrolase, EC 3.5.1.4
   H2O + H+ + 2-Phenylacetamide <-> NH3 + PACT  (cytosol)
   Genes: 417373_._4_._peg_._1025

2. acetaldehyde:NAD+ oxidoreductase (CoA-acetylating), EC 1.2.1.10
   NAD + CoA + Acetaldehyde <-> NADH + Acetyl-CoA + H+  (cytosol)
   Genes: 417373_._4_._peg_._932

3. (S)-3-hydroxyacyl-CoA:NAD+ oxidoreductase, EC 1.1.1.157, 1.1.1.35
   NAD + 4 H+ + (3S)-3-Hydroxyadipyl-CoA <-> NADH + 3-Oxoadipyl-CoA  (cytosol)
   Genes: 417373_._4_._peg_._789 or 417373_._4_._peg_._789

Subsystem: Phenylalanine metabolism